KBase model GCF_000202835.1: Phenylalanine metabolism
Organism: Acidiphilium multivorum AIU301
4 reactions and 6 genes.
The model file names no subsystems; reactions are grouped by the subsystem or pathway that their identifiers have in BiGG, VMH, KEGG or MetaCyc, so a group may be only a fragment of its pathway.

reaction | equation | compartment | EC | gene rule | PMID
2-phenylacetamide amidohydrolase | H2O + H+ + 2-Phenylacetamide ⇌ NH3 + PACT | cytosol | 3.5.1.4 | ACMV_RS16925 | -
L-phenylalanine carboxy-lyase (phenylethylamine-forming) | L-Phenylalanine + H+ → CO2 + Phenethylamine | cytosol | 4.1.1.28, 4.1.1.53 | ACMV_RS14755 | -
(S)-3-hydroxyacyl-CoA:NAD+ oxidoreductase | NAD + 4 H+ + (3S)-3-Hydroxyadipyl-CoA ⇌ NADH + 3-Oxoadipyl-CoA | cytosol | 1.1.1.157, 1.1.1.35 | ACMV_RS01375 and ACMV_RS00030 and ACMV_RS00815 | -
L-Phenylalanine:2-oxoglutarate aminotransferase | 2-Oxoglutarate + L-Phenylalanine ⇌ L-Glutamate + Phenylpyruvate | cytosol | 2.6.1.1, 2.6.1.5, 2.6.1.57 | ACMV_RS02625 | -